One subsystem of TorientalisShintoku (maureencarey/paradigm), a genome-scale metabolic model of an organism or community that the file does not name: 3 reactions.
The model file names no subsystems; reactions are grouped by the subsystem or pathway that their identifiers have in BiGG, VMH, KEGG or MetaCyc, so a group may be only a fragment of its pathway.

1. L aminoadipate semialdehyde dehydrogenase  NADH, EC 1.2.1.31
   L 2 Aminoadipate + ATP + H+ + NADH -> L 2 Aminoadipate 6 semialdehyde + AMP + NAD+ + Diphosphate  (cytosol)
   MetaNetX MNXR95157

2. Saccharopine dehydrogenase  NADP  L glutamate forming, EC 1.5.1.10, 1.5.1.9
   L 2 Aminoadipate 6 semialdehyde + L-Glutamate + H+ + NADPH -> H2O + NADP+ + L Saccharopine  (cytosol)
   Rhea 10022, 10021; KEGG R02315; MetaNetX MNXR104236

3. Saccharopine dehydrogenase  NAD  L lysine forming, EC 1.5.1.7
   H2O + NAD+ + L Saccharopine <-> 2-Oxoglutarate + H+ + L-Lysine + NADH  (cytosol)
   Rhea 12440, 12443; KEGG R00715; MetaNetX MNXR104237

Subsystem: Threonine and Lysine Metabolism